MGYG000316425.gff (ParkinsonLab/ChickenGIT_modeling): tRNA charging
Organism: an organism or community that the file does not name
20 reactions and 19 genes.
The model file names no subsystems; reactions are grouped by the subsystem or pathway that their identifiers have in BiGG, VMH, KEGG or MetaCyc, so a group may be only a fragment of its pathway.

1. L-Tyrosine:tRNA(Tyr) ligase (AMP-forming) (rxn06280_c0), EC 6.1.1.1
   ATP + L-Tyrosine + tRNA(Tyr) <=> H+ + AMP + PPi + L-Tyrosyl-tRNA(Tyr)  (cytosol)
   Genes: MGYG000316425_7_6841_5621

2. L-Alanine:tRNA(Ala) ligase (AMP-forming) (rxn06300_c0), EC 6.1.1.7
   ATP + L-Alanine + tRNA(Ala) <=> H+ + AMP + PPi + L-Alanyl-tRNA  (cytosol)
   Genes: MGYG000316425_2_32847_30868

3. L-Arginine:tRNA(Arg) ligase (AMP-forming) (rxn06432_c0), EC 6.1.1.19
   ATP + L-Arginine + tRNA(Arg) <=> H+ + AMP + PPi + L-Arginyl-tRNA  (cytosol)

4. L-Asparagine:tRNA(Asn) ligase (AMP-forming) (rxn06434_c0), EC 6.1.1.22
   ATP + tRNA(Asn) + L-Asparagine <=> H+ + AMP + PPi + Asn-tRNA(Asn)  (cytosol)
   Genes: MGYG000316425_3_25594_26976

5. L-Cysteine:tRNA(Cys) ligase (AMP-forming) (rxn06435_c0), EC 6.1.1.16
   ATP + L-Cysteine + tRNA(Cys) <=> H+ + AMP + PPi + L-Cysteinyl-tRNA(Cys)  (cytosol)
   Genes: MGYG000316425_2_112527_111172

6. L-Glutamine:tRNA(Gln) ligase (AMP-forming) (rxn06437_c0), EC 6.1.1.18
   ATP + L-Glutamine + tRNA(Gln) <=> H+ + AMP + PPi + Gln-tRNA(Gln)  (cytosol)

7. Glycine:tRNA(Gly) ligase (AMP-forming) (rxn06438_c0), EC 6.1.1.14
   ATP + Glycine + tRNA(Gly) => H+ + AMP + PPi + Glycyl-tRNA(Gly)  (cytosol)
   Genes: MGYG000316425_10_24628_23273

8. L-Histidine:tRNA(His) ligase (AMP-forming) (rxn06439_c0), EC 6.1.1.21
   ATP + L-Histidine + tRNA(His) <=> H+ + AMP + PPi + L-Histidyl-tRNA(His)  (cytosol)
   Genes: MGYG000316425_13_22732_21488

9. L-Isoleucine:tRNA(Ile) ligase (AMP-forming) (rxn06440_c0), EC 6.1.1.5
   ATP + L-Isoleucine + tRNA(Ile) => H+ + AMP + PPi + L-Isoleucyl-tRNA(Ile)  (cytosol)
   Genes: MGYG000316425_2_17496_14938 or MGYG000316425_8_26919_23983

10. L-Leucine:tRNA(Leu) ligase (AMP-forming) (rxn06441_c0), EC 6.1.1.4
   ATP + L-Leucine + tRNA(Leu) <=> H+ + AMP + PPi + L-Leucyl-tRNA  (cytosol)
   Genes: MGYG000316425_2_107449_105710

11. L-Methionine:tRNAMet ligase (AMP-forming) (rxn06443_c0), EC 6.1.1.10
   ATP + L-Methionine + tRNA(Met) <=> H+ + AMP + PPi + L-Methionyl-tRNA  (cytosol)
   Genes: MGYG000316425_10_9339_10889

12. L-Phenylalanine:tRNA(Ala) ligase (AMP-forming) (rxn06444_c0), EC 6.1.1.20
   ATP + L-Phenylalanine + tRNA(Phe) <=> H+ + AMP + PPi + L-Phenylalanyl-tRNA(Phe)  (cytosol)
   Genes: MGYG000316425_5_43286_44296 and MGYG000316425_5_44436_46826

13. L-Proline:tRNA(Pro) ligase (AMP-forming) (rxn06445_c0), EC 6.1.1.15
   ATP + L-Proline + tRNA(Pro) <=> 2 H+ + AMP + PPi + L-Prolyl-tRNA(Pro)  (cytosol)
   Genes: MGYG000316425_5_75655_73964

14. L-Serine:tRNA(Ser) ligase (AMP-forming) (rxn06446_c0), EC 6.1.1.11
   ATP + L-Serine + tRNA(Ser) <=> 2 H+ + AMP + PPi + L-Seryl-tRNA(Ser)  (cytosol)
   Genes: MGYG000316425_5_54804_56063

15. L-Threonine:tRNA(Thr) ligase (AMP-forming) (rxn06447_c0), EC 6.1.1.3
   ATP + L-Threonine + tRNA(Thr) <=> 2 H+ + AMP + PPi + L-Threonyl-tRNA(Thr)  (cytosol)
   Genes: MGYG000316425_4_60839_62527

16. L-Tryptophan -tRNA(Trp) ligase (AMP-forming) (rxn06448_c0), EC 6.1.1.2
   ATP + L-Tryptophan + tRNA(Trp) => H+ + AMP + PPi + L-Tryptophanyl-tRNA(Trp)  (cytosol)
   Genes: MGYG000316425_1_122449_121409

17. L-Valine:tRNAVal ligase (AMP-forming) (rxn06449_c0), EC 6.1.1.9
   ATP + L-Valine + tRNA(Val) <=> H+ + AMP + PPi + L-Valyl-tRNA(Val)  (cytosol)
   Genes: MGYG000316425_2_17496_14938 or MGYG000316425_8_26919_23983

18. L-Aspartate:tRNA(Asp) ligase (AMP-forming) (rxn06936_c0), EC 6.1.1.23
   ATP + L-Aspartate + tRNA(Asp) <=> H+ + AMP + PPi + L-Aspartyl-tRNA(Asp)  (cytosol)
   Genes: MGYG000316425_3_23745_25451

19. L-Glutamate:tRNA(Glu) ligase (AMP-forming) (rxn06937_c0), EC 6.1.1.24
   ATP + L-Glutamate + tRNA-Glu => H+ + AMP + PPi + L-Glutamyl-tRNA-Glu  (cytosol)
   Genes: MGYG000316425_19_9957_8419

20. Lysyl-tRNA synthetase (rxn08857_c0), EC 6.1.1.6
   ATP + L-Lysine + tRNA(Lys) <=> H+ + AMP + PPi + L-Lysine-tRNA (Lys)  (cytosol)
   Genes: MGYG000316425_5_26602_28044

Genes: MGYG000316425_7_6841_5621, MGYG000316425_2_32847_30868, MGYG000316425_3_25594_26976, MGYG000316425_2_112527_111172, MGYG000316425_10_24628_23273, MGYG000316425_13_22732_21488, MGYG000316425_2_17496_14938, MGYG000316425_8_26919_23983, MGYG000316425_2_107449_105710, MGYG000316425_10_9339_10889, MGYG000316425_5_43286_44296, MGYG000316425_5_44436_46826, MGYG000316425_5_75655_73964, MGYG000316425_5_54804_56063, MGYG000316425_4_60839_62527, MGYG000316425_1_122449_121409, MGYG000316425_3_23745_25451, MGYG000316425_19_9957_8419, MGYG000316425_5_26602_28044